Pathway: Sulfur metabolism - Pseudomonas sp. ML2-2023-3
KEGG pathway psml00920
Organism: Pseudomonas sp. ML2-2023-3 (Prokaryotes > Bacteria > other Gammaproteobacteria > Pseudomonas)
Genes are placed on KEGG's reference pathway by orthology. The organism may not use every step.
Only part of this genome's gene assignments is listed here.
Class: Metabolism > Energy metabolism

Assimilatory sulfate reduction, sulfate => H2S (module M00176, complete in this genome)
Step 1: Sulfate <=> Adenylyl sulfate. ATP + Sulfate <=> Diphosphate + Adenylyl sulfate (R00529, EC 2.7.7.4). Catalysed by bifunctional enzyme CysN/CysC: cysN (V6P94_23045); sulfate adenylyltransferase subunit 2: cysD (V6P94_23050).
Step 2: Adenylyl sulfate => 3'-Phosphoadenylyl sulfate. ATP + Adenylyl sulfate <=> ADP + 3'-Phosphoadenylyl sulfate (R00509, EC 2.7.1.25). Catalysed by bifunctional enzyme CysN/CysC: cysN.
Step 3: 3'-Phosphoadenylyl sulfate => Sulfite. Reaction R02021.
Step 4: Sulfite <=> Hydrogen sulfide. Hydrogen sulfide + 3 NADP+ + 3 H2O <=> Sulfite + 3 NADPH + 3 H+ (R00858, EC 1.8.1.2). Catalysed by sulfite reductase (NADPH) flavoprotein alpha-component: V6P94_07135.

Dimethylsulfoniopropionate (DMSP) degradation, demethylation pathway, DMSP => methanethiol (module M00990, partly present)
Step 1: S,S-Dimethyl-beta-propiothetin => 3-(Methylthio)propanoate. Reaction R10333.
Step 2: 3-(Methylthio)propanoate => 3-(Methylthio)propanoyl-CoA. ATP + 3-(Methylthio)propanoate + CoA <=> AMP + Diphosphate + 3-(Methylthio)propanoyl-CoA (R10820, EC 6.2.1.44). Catalysed by 3-(methylthio)propionyl---CoA ligase: V6P94_15865.
Step 3: 3-(Methylthio)propanoyl-CoA => 3-(Methylthio)acryloyl-CoA. 3-(Methylthio)propanoyl-CoA + Acceptor <=> 3-(Methylthio)acryloyl-CoA + Reduced acceptor (R11130, EC 1.3.99.41). Catalysed by 3-(methylsulfanyl)propanoyl-CoA dehydrogenase: V6P94_05115, V6P94_05120.
Step 4: 3-(Methylthio)acryloyl-CoA => Methanethiol + Acetaldehyde. Reaction R10936.

Further reactions
L-Serine => O-Acetyl-L-serine. L-Serine + Acetyl-CoA <=> O-Acetyl-L-serine + CoA (R00586, EC 2.3.1.30). Catalysed by serine O-acetyltransferase: epsC (V6P94_03365), cysE (V6P94_07860).
Thiosulfate => Tetrathionate. 2 Thiosulfate + 2 Ferricytochrome c <=> Tetrathionate + 2 Ferrocytochrome c (R00029, EC 1.8.2.2). Catalysed by thiosulfate dehydrogenase: V6P94_17145.
3'-Phosphoadenylyl sulfate => Adenylyl sulfate. 3'-Phosphoadenylyl sulfate + H2O <=> Adenylyl sulfate + Orthophosphate (R00508, EC 3.1.3.7). Catalysed by 3'(2'), 5'-bisphosphate nucleotidase: cysQ (V6P94_02140).
Thiosulfate => Sulfite. Thiosulfate + Cyanide ion <=> Sulfite + Thiocyanate (R01931, EC 2.8.1.1). Catalysed by thiosulfate sulfurtransferase: glpE (V6P94_05335).
Taurine => Sulfite. Taurine + 2-Oxoglutarate + Oxygen <=> Sulfite + Aminoacetaldehyde + Succinate + CO2 (R05320, EC 1.14.11.17). Catalysed by taurine dioxygenase: tauD (V6P94_03270).
Alkanesulfonate => Sulfite. Alkanesulfonate + Reduced FMN + Oxygen <=> Aldehyde + FMN + Sulfite + H2O (R07210, EC 1.14.14.5). Catalysed by FMN reductase: ssuE (V6P94_03240), msuE (V6P94_15460); alkanesulfonate monooxygenase: ssuD (V6P94_03230).
Dimethyl sulfone => Methanesulfonic acid. Dimethyl sulfone + 2 Reduced FMN + 2 Oxygen <=> Methanesulfonic acid + Formaldehyde + 2 FMN + 2 H2O (R10203, EC 1.14.14.35). Catalysed by dimethylsulfone monooxygenase: sfnG (V6P94_15465).
Methanesulfonic acid => Sulfite. Methanesulfonic acid + Reduced FMN + Oxygen <=> FMN + Sulfite + H2O + Formaldehyde (R10206, EC 1.14.14.34, 1.14.14.5). Catalysed by FMN reductase: ssuE, msuE; alkanesulfonate monooxygenase: ssuD.

Other genes on the map
cysT (V6P94_03560): sulfate/thiosulfate transport system permease protein [K02046]
tauB (V6P94_03260): taurine transport system ATP-binding protein [K10831; EC 7.6.2.7]
tauA (V6P94_03255): taurine transport system substrate-binding protein [K15551]
tauC (V6P94_03265): taurine ABC transporter permease TauC [K15552]

Modules complete in this genome
Cysteine biosynthesis, serine => cysteine (M00021)
Assimilatory sulfate reduction, sulfate => H2S (M00176)
